MGYG000309618.gff (ParkinsonLab/ChickenGIT_modeling): L-asparagine biosynthesis III (tRNA-dependent)
Organism: an organism or community that the file does not name
5 reactions and 4 genes.

1. L-Glutamine amidohydrolase (rxn00189_c0), EC 3.5.1.38, 3.5.1.2
   H2O + L-Glutamine => NH3 + L-Glutamate  (cytosol)

2. D-Glutamine amidohydrolase (rxn01153_c0), EC 3.5.1.38, 3.5.1.2
   H2O + D-Glutamine => NH3 + D-Glutamate  (cytosol)

3. L-Aspartate:tRNA(Asp) ligase (AMP-forming) (rxn06936_c0), EC 6.1.1.23
   ATP + L-Aspartate + tRNA(Asp) <=> H+ + AMP + PPi + L-Aspartyl-tRNA(Asp)  (cytosol)
   Genes: MGYG000309618_16_2139_3416 or MGYG000309618_3_13186_11891

4. L-Aspartate:tRNAAsn ligase (AMP-forming) (rxn06433_c0), EC 6.1.1.23
   ATP + L-Aspartate + tRNA(Asn) => H+ + AMP + PPi + Asp-tRNA(Asn)  (cytosol)
   Genes: MGYG000309618_16_2139_3416 or MGYG000309618_3_13186_11891

5. asparaginyl-tRNA synthase (glutamine-hydrolysing) (rxn90115_c0), EC 6.3.5.6
   2 H2O + ATP + L-Glutamine + Asp-tRNA(Asn) => ADP + Phosphate + 2 H+ + L-Glutamate + tRNA(Asn) + L-Asparagine  (cytosol)
   Genes: MGYG000309618_16_3951_5213 and MGYG000309618_16_5221_6609